YL27 (AGStecher/OMM12-Resource): streptorubin B biosynthesis
Organism: an organism or community that the file does not name
47 reactions and 6 genes.

reaction | equation | compartment | EC | gene rule | PMID
Dodecanoyl-[acyl-carrier protein]:malonyl-CoA C-acyltransferase(decarboxylating, oxoacyl- and enoyl-reducing) | H+ + NADH + (2E)-Dodecenoyl-[acp] → NAD + Dodecanoyl-ACP | cytosol | 2.3.1.86 | QQR07952_1 or QQR08847_1 | -
dodecanoyl-[acyl-carrier-protein]:malonyl-[acyl-carrier-protein] C-acyltransferase (decarboxylating) | H+ + Dodecanoyl-ACP + Malonyl-acyl-carrierprotein- → CO2 + 3-oxotetradecanoyl-acp + ACP | cytosol | 2.3.1.86 | QQR07952_1 or QQR08580_1 or QQR08847_1 or QQR08915_1 or QQR09301_1 | -
acetyl-CoA:[acyl-carrier-protein] S-acetyltransferase | Acetyl-CoA + ACP ⇌ CoA + Acetyl-ACP | cytosol | 2.3.1.86 | QQR07952_1 or QQR08847_1 or QQR08915_1 | -
Acyl-[acyl-carrier-protein]:malonyl-[acyl-carrier-protein] C-acyltransferase (decarboxylating) | H+ + Malonyl-acyl-carrierprotein- + Acetyl-ACP → CO2 + Acetoacetyl-ACP + ACP | cytosol | 2.3.1.86 | QQR07952_1 or QQR08580_1 or QQR08847_1 or QQR08915_1 or QQR09301_1 | -
(3R)-3-Hydroxybutanoyl-[acyl-carrier-protein] hydro-lyase | (R)-3-Hydroxybutanoyl-[acyl-carrier protein] → H2O + But-2-enoyl-[acyl-carrier protein] | cytosol | 4.2.1.59, 4.2.1.58, 4.2.1.60, 4.2.1.61 | QQR08901_1 | -
Butyryl-[acyl-carrier protein]:malonyl-CoA C-acyltransferase(decarboxylating, oxoacyl- and enoyl-reducing) | H+ + NADH + But-2-enoyl-[acyl-carrier protein] → NAD + Butyryl-ACP | cytosol | 2.3.1.86 | QQR07952_1 or QQR08847_1 | -
butyryl-[acyl-carrier protein]:malonyl-[acyl-carrier-protein] C-acyltransferase (decarboxylating) | H+ + Butyryl-ACP + Malonyl-acyl-carrierprotein- → CO2 + 3-Oxohexanoyl-[acp] + ACP | cytosol | 2.3.1.86 | QQR07952_1 or QQR08580_1 or QQR08847_1 or QQR08915_1 or QQR09301_1 | -
3-hydroxyacyl-[acyl-carrier-protein] dehydratase (n-C4:0) | (R)-3-Hydroxyacyl-[acyl-carrier protein] ⇌ H2O + But-2-enoyl-[acyl-carrier protein] | cytosol | 4.2.1.59, 4.2.1.58, 4.2.1.60, 4.2.1.61 | QQR08901_1 | -
(3R)-3-Hydroxybutanoyl-[acyl-carrier-protein] hydro-lyase | D-3-Hydroxyhexanoyl-[acp] ⇌ H2O + (2E)-Hexenoyl-[acp] | cytosol | 4.2.1.59, 4.2.1.58, 4.2.1.60, 4.2.1.61 | QQR07952_1 or QQR08847_1 or QQR08901_1 | -
Hexanoyl-[acyl-carrier protein]:malonyl-CoA C-acyltransferase(decarboxylating, oxoacyl- and enoyl-reducing) | H+ + NADH + (2E)-Hexenoyl-[acp] → NAD + Hexanoyl-ACP | cytosol | 2.3.1.86 | QQR07952_1 or QQR08847_1 | -
hexanoyl-[acyl-carrier protein]:malonyl-[acyl-carrier-protein] C-acyltransferase (decarboxylating) | H+ + Hexanoyl-ACP + Malonyl-acyl-carrierprotein- → CO2 + 3-oxooctanoyl-acp + ACP | cytosol | 2.3.1.86 | QQR07952_1 or QQR08580_1 or QQR08847_1 or QQR08915_1 or QQR09301_1 | -
(3R)-3-Hydroxypalmitoyl-[acyl-carrier-protein] hydro-lyase | R-3-hydroxypalmitoyl-acyl-carrierprotein- ⇌ H2O + (2E)-Hexadecenoyl-[acp] | cytosol | 4.2.1.59, 4.2.1.58, 4.2.1.60, 4.2.1.61 | QQR07952_1 or QQR08847_1 or QQR08901_1 | -
Hexadecanoyl-[acyl-carrier protein]:malonyl-CoA C-acyltransferase(decarboxylating, oxoacyl- and enoyl-reducing) | H+ + NADH + (2E)-Hexadecenoyl-[acp] → NAD + hexadecanoyl-acp | cytosol | 2.3.1.86 | QQR07952_1 or QQR08847_1 | -
trans hexadecenoyl-[acp] reductase | H+ + NADH + (2E)-Hexadecenoyl-[acp] → NAD + Palmitoyl-ACP | cytosol | 1.3.1.9 | - | -
3-oxoacyl-[acyl-carrier-protein] synthase (n-C18:0) | H+ + Malonyl-acyl-carrierprotein- + Palmitoyl-ACP → CO2 + ACP + 3-Oxooctadecanoyl-[acyl-carrier protein] | cytosol | 2.3.1.179, 2.3.1.41 | QQR08580_1 or QQR09301_1 | -
(3R)-3-Hydroxybutanoyl-[acyl-carrier-protein] hydro-lyase | (R)-3-Hydroxydecanoyl-[acyl-carrier protein] ⇌ H2O + (2E)-Decenoyl-[acp] | cytosol | 4.2.1.59, 4.2.1.58, 4.2.1.60, 4.2.1.61 | QQR07952_1 or QQR08847_1 or QQR08901_1 | -
Decanoyl-[acyl-carrier protein]:malonyl-CoA C-acyltransferase(decarboxylating, oxoacyl- and enoyl-reducing) | H+ + NADH + (2E)-Decenoyl-[acp] → NAD + Decanoyl-ACP | cytosol | 2.3.1.86 | QQR07952_1 or QQR08847_1 | -
Decanoyl-[acyl-carrier protein]:malonyl-[acyl-carrier-protein] C-acyltransferase (decarboxylating) | H+ + Decanoyl-ACP + Malonyl-acyl-carrierprotein- → CO2 + 3-oxododecanoyl-acp + ACP | cytosol | 2.3.1.86 | QQR07952_1 or QQR08580_1 or QQR08847_1 or QQR08915_1 or QQR09301_1 | -
(3R)-3-Hydroxybutanoyl-[acyl-carrier-protein] hydro-lyase | (R)-3-Hydroxyoctanoyl-[acyl-carrier protein] → H2O + (2E)-Octenoyl-[acp] | cytosol | 4.2.1.59, 4.2.1.58, 4.2.1.60, 4.2.1.61 | QQR07952_1 or QQR08847_1 or QQR08901_1 | -
Octanoyl-[acyl-carrier protein]:malonyl-CoA C-acyltransferase(decarboxylating, oxoacyl- and enoyl-reducing) | H+ + NADH + (2E)-Octenoyl-[acp] → NAD + Octanoyl-ACP | cytosol | 2.3.1.86 | QQR07952_1 or QQR08847_1 | -
Octanoyl-[acyl-carrier protein]:malonyl-[acyl-carrier-protein] C-acyltransferase (decarboxylating) | H+ + Octanoyl-ACP + Malonyl-acyl-carrierprotein- → CO2 + 3-oxodecanoyl-acp + ACP | cytosol | 2.3.1.86 | QQR07952_1 or QQR08580_1 or QQR08847_1 or QQR08915_1 or QQR09301_1 | -
(3R)-3-Hydroxypalmitoyl-[acyl-carrier-protein] hydro-lyase | HMA ⇌ H2O + (2E)-Tetradecenoyl-[acp] | cytosol | 4.2.1.59, 4.2.1.58, 4.2.1.60, 4.2.1.61 | QQR07952_1 or QQR08847_1 or QQR08901_1 | -
Tetradecanoyl-[acyl-carrier protein]:malonyl-CoA C-acyltransferase(decarboxylating, oxoacyl- and enoyl-reducing) | H+ + NADH + (2E)-Tetradecenoyl-[acp] → NAD + Myristoyl-ACP | cytosol | 2.3.1.86 | QQR07952_1 or QQR08847_1 | -
Tetradecanoyl-[acyl-carrier protein]:malonyl-[acyl-carrier-protein] C-acyltransferase (decarboxylating) | H+ + Myristoyl-ACP + Malonyl-acyl-carrierprotein- → CO2 + 3-oxohexadecanoyl-acp + ACP | cytosol | 2.3.1.86 | QQR07952_1 or QQR08580_1 or QQR08847_1 or QQR08915_1 or QQR09301_1 | -
acyl-[acyl-carrier-protein]:NAD+ oxidoreductase | H+ + NADH + trans-2,3-Dehydroacyl-[acyl-carrier protein] → NAD + Acyl-[acyl-carrier protein] | cytosol | 1.3.1.9 | - | -
(3R)-3-Hydroxypalmitoyl-[acyl-carrier protein] hydro-lyase | R-3-hydroxypalmitoyl-acyl-carrierprotein- ⇌ H2O + 2-Hexadecenoyl-[acyl-carrier protein] | cytosol | 4.2.1.59, 4.2.1.58, 4.2.1.60, 4.2.1.61 | QQR08901_1 | -
rxn07579 | H+ + NADH + (2E)-Octadecenoyl-[acp] → NAD + Stearoyl-[acyl-carrier protein] | cytosol | 1.3.1.9 | - | -
3-hydroxyacyl-[acyl-carrier-protein] dehydratase (n-C12:1) | (R)-3-hydroxy-cis-dodec-5-enoyl-[acyl-carrier protein] → H2O + trans-3-cis-5-dodecenoyl-[acyl-carrier protein] | cytosol | 4.2.1.59, 4.2.1.58, 4.2.1.60, 4.2.1.61 | QQR08901_1 | -
enoyl-[acyl-carrier-protein] reductase (NADH) (n-C12:1) | H+ + NADH + trans-3-cis-5-dodecenoyl-[acyl-carrier protein] ⇌ NAD + cis-dodec-5-enoyl-[acyl-carrier protein] | cytosol | 1.3.1.9 | - | -
3-oxoacyl-[acyl-carrier-protein] synthase (n-C14:1) | H+ + Malonyl-acyl-carrierprotein- + cis-dodec-5-enoyl-[acyl-carrier protein] → CO2 + ACP + 3-oxo-cis-myristol-7-eoyl-[acyl-carrier protein] | cytosol | 2.3.1.179, 2.3.1.41 | QQR08580_1 or QQR09301_1 | -
3-hydroxyacyl-[acyl-carrier-protein] dehydratase (n-C14:1) | (R)-3-hydroxy-cis-myristol-7-eoyl-[acyl-carrier protein] → H2O + trans-3-cis-7-myristoleoyl-[acyl-carrier protein] | cytosol | 4.2.1.59, 4.2.1.58, 4.2.1.60, 4.2.1.61 | QQR08901_1 | -
enoyl-[acyl-carrier-protein] reductase (NADH) (n-C14:1) | H+ + NADH + trans-3-cis-7-myristoleoyl-[acyl-carrier protein] ⇌ NAD + Tetradecenoyl-ACP | cytosol | 1.3.1.9 | - | -
3-oxoacyl-[acyl-carrier-protein] synthase (n-C16:1) | H+ + Malonyl-acyl-carrierprotein- + Tetradecenoyl-ACP → CO2 + ACP + 3-oxo-cis-palm-9-eoyl-[acyl-carrier protein] | cytosol | 2.3.1.179, 2.3.1.41 | QQR08580_1 or QQR09301_1 | -
3-hydroxyacyl-[acyl-carrier-protein] dehydratase (n-C16:1) | (R)-3-hydroxy-cis-palm-9-eoyl-[acyl-carrier protein] → H2O + trans-3-cis-9-palmitoleoyl-[acyl-carrier protein] | cytosol | 4.2.1.59, 4.2.1.58, 4.2.1.60, 4.2.1.61 | QQR08901_1 | -
enoyl-[acyl-carrier-protein] reductase (NADH) (n-C16:1) | H+ + NADH + trans-3-cis-9-palmitoleoyl-[acyl-carrier protein] ⇌ NAD + Hexadecenoyl-ACP | cytosol | 1.3.1.9 | - | -
3-oxoacyl-[acyl-carrier-protein] synthase (n-C18:1) | H+ + Malonyl-acyl-carrierprotein- + Hexadecenoyl-ACP → CO2 + ACP + 3-oxo-cis-vacc-11-enoyl-[acyl-carrier protein] | cytosol | 2.3.1.179, 2.3.1.41 | QQR08580_1 or QQR09301_1 | -
3-hydroxyacyl-[acyl-carrier-protein] dehydratase (n-C18:0) | R-3-Hydroxyoctadecanoyl-acyl-carrierprotein- → H2O + trans-octadec-2-enoyl-[acyl-carrier protein] | cytosol | 4.2.1.59, 4.2.1.58, 4.2.1.60, 4.2.1.61 | QQR08901_1 | -
3-hydroxyacyl-[acyl-carrier-protein] dehydratase (n-C18:1) | (R)-3-hydroxy-cis-vacc-11-enoyl-[acyl-carrier protein] → H2O + trans-3-cis-11-vacceoyl-[acyl-carrier protein] | cytosol | 4.2.1.59, 4.2.1.58, 4.2.1.60, 4.2.1.61 | QQR08901_1 | -
enoyl-[acyl-carrier-protein] reductase (NADH) (n-C18:1) | H+ + NADH + trans-3-cis-11-vacceoyl-[acyl-carrier protein] ⇌ NAD + Octadecenoyl-ACP | cytosol | 1.3.1.9 | - | -
3-oxoacyl-[acyl-carrier-protein] synthase (n-C12:1) | H+ + Malonyl-acyl-carrierprotein- + cis-dec-3-enoyl-[acyl-carrier protein] → CO2 + ACP + 3-oxo-cis-dodec-5-enoyl-[acyl-carrier protein] | cytosol | 2.3.1.179, 2.3.1.41 | QQR08580_1 or QQR09301_1 | -
beta-ketoacyl-ACP synthase (2) | H+ + Acetyl-CoA + Malonyl-acyl-carrierprotein- → CO2 + CoA + Acetoacetyl-ACP | cytosol | 2.3.1.180 | QQR08915_1 | -
b-ketoacyl synthetase (Iso-C14:0) | 12 H+ + 8 NADPH + 4 Malonyl-acyl-carrierprotein- + Iso-C6:0 ACP → 4 CO2 + 4 H2O + 8 NADP + 4 ACP + Iso-C14:0 ACP | cytosol | 2.3.1.179, 2.3.1.41 | QQR08580_1 or QQR09301_1 | -
b-ketoacyl synthetase (Iso-C15:0) | 12 H+ + 8 NADPH + 4 Malonyl-acyl-carrierprotein- + Iso-C7:0 ACP → 4 CO2 + 4 H2O + 8 NADP + 4 ACP + iso-C15:0 ACP | cytosol | 2.3.1.179, 2.3.1.41 | QQR08580_1 or QQR09301_1 | -
b-ketoacyl synthetase (C15:0) | 15 H+ + 10 NADPH + 5 Malonyl-acyl-carrierprotein- + Fatty Acid (n-C5:0 ACP) → 5 CO2 + 5 H2O + 10 NADP + 5 ACP + pentadecanoyl-ACP (n-C15:0ACP) | cytosol | 2.3.1.179, 2.3.1.41 | QQR08580_1 or QQR09301_1 | -
b-ketoacyl synthetase (Iso-C16:0) | 15 H+ + 10 NADPH + 5 Malonyl-acyl-carrierprotein- + Iso-C6:0 ACP → 5 CO2 + 5 H2O + 10 NADP + 5 ACP + Iso-C16:0 ACP | cytosol | 2.3.1.179, 2.3.1.41 | QQR08580_1 or QQR09301_1 | -
b-ketoacyl synthetase (C17:0) | 18 H+ + 12 NADPH + 6 Malonyl-acyl-carrierprotein- + Fatty Acid (n-C5:0 ACP) → 6 CO2 + 6 H2O + 12 NADP + 6 ACP + heptadecanoyl-ACP (n-C17:0ACP) | cytosol | 2.3.1.179, 2.3.1.41 | QQR08580_1 or QQR09301_1 | -
MALONYL-ACPDECARBOX-RXN | H+ + Malonyl-acyl-carrierprotein- → CO2 + Acetyl-ACP | cytosol | 2.3.1.179, 2.3.1.41 | QQR08580_1 or QQR09301_1 | -